Degradation of flavonoids - Sinorhizobium meliloti 1021
KEGG pathway sme00946
Organism: Sinorhizobium meliloti 1021 (Prokaryotes > Bacteria > Alphaproteobacteria > Sinorhizobium)
The steps and any description are KEGG's general ones. This genome's genes are matched to them by orthology.
Class: Metabolism > Biosynthesis of other secondary metabolites

Flavonoids are polyphenolic compounds with the C6-C3-C6 skeleton structure. Natural flavonoids, including their O-glycoside and C-glycoside forms, are synthesized as plant secondary metabolites and thus ubiquitously found in foods of plant origin. Because of the potential health benefits of dietary flavonoids, there has been much interest in characterizing the involvement of gut microbiome and identifying key metabolites and their interactions. For example, equol metabolized from soy products is known to have estrogenic activity.

## Reactions
- Daidzin => Daidzein. Daidzin + H2O <=> Daidzein + beta-D-Glucose (R13051, EC 3.2.1.21). Catalysed by beta-glucosidase: SMc03160.
- Genistin => Genistein. Genistin + H2O <=> Genistein + beta-D-Glucose (R13052, EC 3.2.1.21). Catalysed by beta-glucosidase: SMc03160.
- Isoquercitrin => Quercetin. Isoquercitrin + H2O <=> Quercetin + beta-D-Glucose (R13065, EC 3.2.1.21). Catalysed by beta-glucosidase: SMc03160.
- Naringenin 7-O-beta-D-glucoside => Naringenin. Naringenin 7-O-beta-D-glucoside + H2O <=> Naringenin + beta-D-Glucose (R13081, EC 3.2.1.21). Catalysed by beta-glucosidase: SMc03160.
